One subsystem of AGORA2 Escherichia coli O104 H4 str Ec11 9990, a genome-scale metabolic model of Escherichia coli O104 H4 str Ec11 9990, version 2.01: 131 reactions and 10 genes.

reaction | equation | compartment | EC | gene rule | PMID
2-methylpropionyl-ACPmalonyl-[acyl-carrier-protein] C-acyltransferase (decarboxylating) | 2-methylpropionyl-ACP,isobutyryl-ACP + H+ + Malonyl-[acyl-carrier protein] -> 4-methyl-3-oxo-pentanoyl-ACP + acyl carrier protein + CO2 | cytosol | 2.3.1.41 | AK816_RS00395 and AK816_RS00375 | -
4-methyl-3-oxo-pentanoyl-ACPNADP+ oxidoreductase | 4-methyl-3-oxo-pentanoyl-ACP + H+ + NADPH <-> 4-methyl-3-hydroxy-pentanoyl-ACP + NADP+ | cytosol | 1.1.1.100 | AK816_RS00385 | -
3-methylbutanoyl-ACPmalonyl-[acyl-carrier-protein] C-acyltransferase (decarboxylating) | 3-methylbutanoyl-ACP,isovaleryl-ACP + H+ + Malonyl-[acyl-carrier protein] -> 5-methyl-3-oxo-hexanoyl-ACP + acyl carrier protein + CO2 | cytosol | 2.3.1.41 | AK816_RS00395 and AK816_RS00375 | -
5-methyl-3-oxo-hexanoyl-ACPNADP+ oxidoreductase | 5-methyl-3-oxo-hexanoyl-ACP + H+ + NADPH <-> 5-methyl-3-hydroxy-hexanoyl-ACP + NADP+ | cytosol | 1.1.1.100 | AK816_RS00385 | -
5-methyl-3-hydroxy-hexanoyl-ACP hydro-lyase | 5-methyl-3-hydroxy-hexanoyl-ACP -> 5-methyl-trans-hex-2-enoyl-ACP + H2O | cytosol | 4.2.1.59 | - | -
5-methyl-trans-hex-2-enoyl-ACPNAD+ oxidoreductase (A-specific) | 5-methyl-trans-hex-2-enoyl-ACP + H+ + NADH -> 5-methyl-hexanoyl-ACP + NAD+ | cytosol | 1.3.1.9 | AK816_RS01640 | -
5-methyl-hexanoyl-ACPmalonyl-[acyl-carrier-protein] C-acyltransferase (decarboxylating) | 5-methyl-hexanoyl-ACP + H+ + Malonyl-[acyl-carrier protein] -> 7-methyl-3-oxo-octanoyl-ACP + acyl carrier protein + CO2 | cytosol | 2.3.1.41 | AK816_RS00395 and AK816_RS00375 | -
7-methyl-3-oxo-octanoyl-ACPNADP+ oxidoreductase | 7-methyl-3-oxo-octanoyl-ACP + H+ + NADPH <-> 7-methyl-3-hydroxy-octanoyl-ACP + NADP+ | cytosol | 1.1.1.100 | AK816_RS00385 | -
7-methyl-3-hydroxy-octanoyl-ACP hydro-lyase | 7-methyl-3-hydroxy-octanoyl-ACP -> 7-methyl-trans-oct-2-enoyl-ACP + H2O | cytosol | 4.2.1.59 | - | -
7-methyl-trans-oct-2-enoyl-ACPNAD+ oxidoreductase (A-specific) | 7-methyl-trans-oct-2-enoyl-ACP + H+ + NADH -> 7-methyl-octanoyl-ACP + NAD+ | cytosol | 1.3.1.9 | AK816_RS01640 | -
7-methyl-octanoyl-ACPmalonyl-[acyl-carrier-protein] C-acyltransferase (decarboxylating) | 7-methyl-octanoyl-ACP + H+ + Malonyl-[acyl-carrier protein] -> 9-methyl-3-oxo-decanoyl-ACP + acyl carrier protein + CO2 | cytosol | 2.3.1.41 | AK816_RS00395 and AK816_RS00375 | -
9-methyl-3-oxo-decanoyl-ACPNADP+ oxidoreductase | 9-methyl-3-oxo-decanoyl-ACP + H+ + NADPH <-> 9-methyl-3-hydroxy-decanoyl-ACP + NADP+ | cytosol | 1.1.1.100 | AK816_RS00385 | -
9-methyl-3-hydroxy-decanoyl-ACP hydro-lyase | 9-methyl-3-hydroxy-decanoyl-ACP -> 9-methyl-trans-dec-2-enoyl-ACP + H2O | cytosol | 4.2.1.59 | - | -
9-methyl-trans-dec-2-enoyl-ACPNAD+ oxidoreductase (A-specific) | 9-methyl-trans-dec-2-enoyl-ACP + H+ + NADH -> 9-methyl-decanoyl-ACP + NAD+ | cytosol | 1.3.1.9 | AK816_RS01640 | -
9-methyl-decanoyl-ACPmalonyl-[acyl-carrier-protein] C-acyltransferase (decarboxylating) | 9-methyl-decanoyl-ACP + H+ + Malonyl-[acyl-carrier protein] -> 11-methyl-3-oxo-dodecanoyl-ACP + acyl carrier protein + CO2 | cytosol | 2.3.1.41 | AK816_RS00375 and AK816_RS00395 | -
11-methyl-3-oxo-dodecanoyl-ACPNADP+ oxidoreductase | 11-methyl-3-oxo-dodecanoyl-ACP + H+ + NADPH <-> 11-methyl-3-hydroxy-dodecanoyl-ACP + NADP+ | cytosol | 1.1.1.100 | AK816_RS00385 | -
11-methyl-3-hydroxy-dodecanoyl-ACP hydro-lyase | 11-methyl-3-hydroxy-dodecanoyl-ACP -> 11-methyl-trans-dodec-2-enoyl-ACP + H2O | cytosol | 4.2.1.59 | - | -
11-methyl-trans-dodec-2-enoyl-ACPNAD+ oxidoreductase (A-specific) | 11-methyl-trans-dodec-2-enoyl-ACP + H+ + NADH -> 11-methyl-dodecanoyl-ACP + NAD+ | cytosol | 1.3.1.9 | AK816_RS01640 | -
11-methyl-dodecanoyl-ACPmalonyl-[acyl-carrier-protein] C-acyltransferase (decarboxylating) | 11-methyl-dodecanoyl-ACP + H+ + Malonyl-[acyl-carrier protein] -> 13-methyl-3-oxo-tetra-decanoyl-ACP + acyl carrier protein + CO2 | cytosol | 2.3.1.41 | AK816_RS00395 and AK816_RS00375 | -
13-methyl-3-oxo-tetra-decanoyl-ACPNADP+ oxidoreductase | 13-methyl-3-oxo-tetra-decanoyl-ACP + H+ + NADPH <-> 13-methyl-3-hydroxy-tetra-decanoyl-ACP + NADP+ | cytosol | 1.1.1.100 | AK816_RS00385 | -
13-methyl-3-hydroxy-tetra-decanoyl-ACP hydro-lyase | 13-methyl-3-hydroxy-tetra-decanoyl-ACP -> 13-methyl-trans-tetra-dec-2-enoyl-ACP + H2O | cytosol | 4.2.1.59 | - | -
13-methyl-trans-tetra-dec-2-enoyl-ACPNAD+ oxidoreductase (A-specific) | 13-methyl-trans-tetra-dec-2-enoyl-ACP + H+ + NADH -> 13-methyl-tetra-decanoyl-ACP + NAD+ | cytosol | 1.3.1.9 | AK816_RS01640 | -
13-methyl-tetra-decanoyl-ACPmalonyl-[acyl-carrier-protein] C-acyltransferase (decarboxylating) | 13-methyl-tetra-decanoyl-ACP + H+ + Malonyl-[acyl-carrier protein] -> 15-methyl-3-oxo-hexa-decanoyl-ACP + acyl carrier protein + CO2 | cytosol | 2.3.1.41 | AK816_RS00395 and AK816_RS00375 | -
15-methyl-3-oxo-hexa-decanoyl-ACPNADP+ oxidoreductase | 15-methyl-3-oxo-hexa-decanoyl-ACP + H+ + NADPH <-> 15-methyl-3-hydroxy-hexa-decanoyl-ACP + NADP+ | cytosol | 1.1.1.100 | AK816_RS00385 | -
15-methyl-3-hydroxy-hexa-decanoyl-ACP hydro-lyase | 15-methyl-3-hydroxy-hexa-decanoyl-ACP -> 15-methyl-trans-hexa-dec-2-enoyl-ACP + H2O | cytosol | 4.2.1.59 | - | -
15-methyl-trans-hexa-dec-2-enoyl-ACPNAD+ oxidoreductase (A-specific) | 15-methyl-trans-hexa-dec-2-enoyl-ACP + H+ + NADH -> 15-methyl-hexa-decanoyl-ACP + NAD+ | cytosol | 1.3.1.9 | AK816_RS01640 | -
4-methyl-3-oxo-hexanoyl-ACPmalonyl-[acyl-carrier-protein] C-acyltransferase (decarboxylating) | 2-methylbutanoyl-ACP,2-methylbutyryl-ACP + H+ + Malonyl-[acyl-carrier protein] -> 4-methyl-3-oxo-hexanoyl-ACP + acyl carrier protein + CO2 | cytosol | 2.3.1.41 | AK816_RS00375 and AK816_RS00395 | -
4-methyl-3-oxo-hexanoyl-ACPNADP+ oxidoreductase | 4-methyl-3-oxo-hexanoyl-ACP + H+ + NADPH <-> 4-methyl-3-hydroxy-hexanoyl-ACP + NADP+ | cytosol | 1.1.1.100 | AK816_RS00385 | -
4-methyl-3-hydroxy-hexanoyl-ACP hydro-lyase | 4-methyl-3-hydroxy-hexanoyl-ACP -> 4-methyl-trans-hex-2-enoyl-ACP + H2O | cytosol | 4.2.1.59 | - | -
4-methyl-trans-hex-2-enoyl-ACPNAD+ oxidoreductase (A-specific) | 4-methyl-trans-hex-2-enoyl-ACP + H+ + NADH -> 4-methyl-hexanoyl-ACP + NAD+ | cytosol | 1.3.1.9 | AK816_RS01640 | -
4-methyl-hexanoyl-ACPmalonyl-[acyl-carrier-protein] C-acyltransferase (decarboxylating) | 4-methyl-hexanoyl-ACP + H+ + Malonyl-[acyl-carrier protein] -> 6-methyl-3-oxo-octanoyl-ACP + acyl carrier protein + CO2 | cytosol | 2.3.1.41 | AK816_RS00375 and AK816_RS00395 | -
6-methyl-3-oxo-octanoyl-ACPNADP+ oxidoreductase | 6-methyl-3-oxo-octanoyl-ACP + H+ + NADPH <-> 6-methyl-3-hydroxy-octanoyl-ACP + NADP+ | cytosol | 1.1.1.100 | AK816_RS00385 | -
6-methyl-3-hydroxy-octanoyl-ACP hydro-lyase | 6-methyl-3-hydroxy-octanoyl-ACP -> 6-methyl-trans-oct-2-enoyl-ACP + H2O | cytosol | 4.2.1.59 | - | -
6-methyl-trans-oct-2-enoyl-ACPNAD+ oxidoreductase (A-specific) | 6-methyl-trans-oct-2-enoyl-ACP + H+ + NADH -> 6-methyl-octanoyl-ACP + NAD+ | cytosol | 1.3.1.9 | AK816_RS01640 | -
6-methyl-octanoyl-ACPmalonyl-[acyl-carrier-protein] C-acyltransferase (decarboxylating) | 6-methyl-octanoyl-ACP + H+ + Malonyl-[acyl-carrier protein] -> 8-methyl-3-oxo-decanoyl-ACP + acyl carrier protein + CO2 | cytosol | 2.3.1.41 | AK816_RS00395 and AK816_RS00375 | -
8-methyl-3-oxo-decanoyl-ACPNADP+ oxidoreductase | 8-methyl-3-oxo-decanoyl-ACP + H+ + NADPH <-> 8-methyl-3-hydroxy-decanoyl-ACP + NADP+ | cytosol | 1.1.1.100 | AK816_RS00385 | -
8-methyl-3-hydroxy-decanoyl-ACP hydro-lyase | 8-methyl-3-hydroxy-decanoyl-ACP -> 8-methyl-trans-dec-2-enoyl-ACP + H2O | cytosol | 4.2.1.59 | - | -
8-methyl-trans-dec-2-enoyl-ACPNAD+ oxidoreductase (A-specific) | 8-methyl-trans-dec-2-enoyl-ACP + H+ + NADH -> 8-methyl-decanoyl-ACP + NAD+ | cytosol | 1.3.1.9 | AK816_RS01640 | -
8-methyl-decanoyl-ACPmalonyl-[acyl-carrier-protein] C-acyltransferase (decarboxylating) | 8-methyl-decanoyl-ACP + H+ + Malonyl-[acyl-carrier protein] -> 10-methyl-3-oxo-dodecanoyl-ACP + acyl carrier protein + CO2 | cytosol | 2.3.1.41 | AK816_RS00395 and AK816_RS00375 | -
10-methyl-3-oxo-dodecanoyl-ACPNADP+ oxidoreductase | 10-methyl-3-oxo-dodecanoyl-ACP + H+ + NADPH <-> 10-methyl-3-hydroxy-dodecanoyl-ACP + NADP+ | cytosol | 1.1.1.100 | AK816_RS00385 | -
10-methyl-3-hydroxy-dodecanoyl-ACP hydro-lyase | 10-methyl-3-hydroxy-dodecanoyl-ACP -> 10-methyl-trans-dodec-2-enoyl-ACP + H2O | cytosol | 4.2.1.59 | - | -
10-methyl-trans-dodec-2-enoyl-ACPNAD+ oxidoreductase (A-specific) | 10-methyl-trans-dodec-2-enoyl-ACP + H+ + NADH -> 10-methyl-dodecanoyl-ACP + NAD+ | cytosol | 1.3.1.9 | AK816_RS01640 | -
10-methyl-dodecanoyl-ACPmalonyl-[acyl-carrier-protein] C-acyltransferase (decarboxylating) | 10-methyl-dodecanoyl-ACP + H+ + Malonyl-[acyl-carrier protein] -> 12-methyl-3-oxo-tetra-decanoyl-ACP + acyl carrier protein + CO2 | cytosol | 2.3.1.41 | AK816_RS00395 and AK816_RS00375 | -
12-methyl-3-oxo-tetra-decanoyl-ACPNADP+ oxidoreductase | 12-methyl-3-oxo-tetra-decanoyl-ACP + H+ + NADPH <-> 12-methyl-3-hydroxy-tetra-decanoyl-ACP + NADP+ | cytosol | 1.1.1.100 | AK816_RS00385 | -
12-methyl-3-hydroxy-tetra-decanoyl-ACP hydro-lyase | 12-methyl-3-hydroxy-tetra-decanoyl-ACP -> 12-methyl-trans-tetra-dec-2-enoyl-ACP + H2O | cytosol | 4.2.1.59 | - | -
12-methyl-trans-tetra-dec-2-enoyl-ACPNAD+ oxidoreductase (A-specific) | 12-methyl-trans-tetra-dec-2-enoyl-ACP + H+ + NADH -> 12-methyl-tetra-decanoyl-ACP + NAD+ | cytosol | 1.3.1.9 | AK816_RS01640 | -
12-methyl-tetra-decanoyl-ACPmalonyl-[acyl-carrier-protein] C-acyltransferase (decarboxylating) | 12-methyl-tetra-decanoyl-ACP + H+ + Malonyl-[acyl-carrier protein] -> 14-methyl-3-oxo-hexa-decanoyl-ACP + acyl carrier protein + CO2 | cytosol | 2.3.1.41 | AK816_RS00375 and AK816_RS00395 | -
14-methyl-3-oxo-hexa-decanoyl-ACPNADP+ oxidoreductase | 14-methyl-3-oxo-hexa-decanoyl-ACP + H+ + NADPH <-> 14-methyl-3-hydroxy-hexa-decanoyl-ACP + NADP+ | cytosol | 1.1.1.100 | AK816_RS00385 | -
14-methyl-3-hydroxy-hexa-decanoyl-ACP hydro-lyase | 14-methyl-3-hydroxy-hexa-decanoyl-ACP -> 14-methyl-trans-hexa-dec-2-enoyl-ACP + H2O | cytosol | 4.2.1.59 | - | -
14-methyl-trans-hexa-dec-2-enoyl-ACPNAD+ oxidoreductase (A-specific) | 14-methyl-trans-hexa-dec-2-enoyl-ACP + H+ + NADH -> 14-methyl-hexa-decanoyl-ACP + NAD+ | cytosol | 1.3.1.9 | AK816_RS01640 | -
10-methyl-trans-undec-2-enoyl-ACPNAD+ oxidoreductase (A-specific) | 10-methyl-trans-undec-2-enoyl-ACP + H+ + NADH -> 10-methyl-undecanoyl-ACP + NAD+ | cytosol | 1.3.1.9 | AK816_RS01640 | -
10-methyl-undecanoyl-ACPmalonyl-[acyl-carrier-protein] C-acyltransferase (decarboxylating) | 10-methyl-undecanoyl-ACP + H+ + Malonyl-[acyl-carrier protein] -> 12-methyl-3-oxo-tridecanoyl-ACP + acyl carrier protein + CO2 | cytosol | 2.3.1.41 | AK816_RS00395 and AK816_RS00375 | -
12-methyl-3-oxo-tridecanoyl-ACPNADP+ oxidoreductase | 12-methyl-3-oxo-tridecanoyl-ACP + H+ + NADPH <-> 12-methyl-3-hydroxy-tridecanoyl-ACP + NADP+ | cytosol | 1.1.1.100 | AK816_RS00385 | -
12-methyl-trans-tridec-2-enoyl-ACPNAD+ oxidoreductase (A-specific) | 12-methyl-trans-tridec-2-enoyl-ACP + H+ + NADH -> 12-methyl-tridecanoyl-ACP + NAD+ | cytosol | 1.3.1.9 | AK816_RS01640 | -
12-methyl-tridecanoyl-ACPmalonyl-[acyl-carrier-protein] C-acyltransferase (decarboxylating) | 12-methyl-tridecanoyl-ACP + H+ + Malonyl-[acyl-carrier protein] -> 14-methyl-3-oxo-pentadecanoyl-ACP + acyl carrier protein + CO2 | cytosol | 2.3.1.41 | AK816_RS00395 and AK816_RS00375 | -
14-methyl-3-oxo-pentadecanoyl-ACPNADP+ oxidoreductase | 14-methyl-3-oxo-pentadecanoyl-ACP + H+ + NADPH <-> 14-methyl-3-hydroxy-pentadecanoyl-ACP + NADP+ | cytosol | 1.1.1.100 | AK816_RS00385 | -
14-methyl-trans-pentadec-2-enoyl-ACPNAD+ oxidoreductase (A-specific) | 14-methyl-trans-pentadec-2-enoyl-ACP + H+ + NADH -> 14-methyl-pentadecanoyl-ACP + NAD+ | cytosol | 1.3.1.9 | AK816_RS01640 | -
4-methyl-trans-pent-2-enoyl-ACPNAD+ oxidoreductase (A-specific) | 4-methyl-trans-pent-2-enoyl-ACP + H+ + NADH -> 4-methyl-pentanoyl-ACP + NAD+ | cytosol | 1.3.1.9 | AK816_RS01640 | -
4-methyl-pentanoyl-ACPmalonyl-[acyl-carrier-protein] C-acyltransferase (decarboxylating) | 4-methyl-pentanoyl-ACP + H+ + Malonyl-[acyl-carrier protein] -> 6-methyl-3-oxo-heptanoyl-ACP + acyl carrier protein + CO2 | cytosol | 2.3.1.41 | AK816_RS00395 and AK816_RS00375 | -
6-methyl-3-oxo-heptanoyl-ACPNADP+ oxidoreductase | 6-methyl-3-oxo-heptanoyl-ACP + H+ + NADPH <-> 6-methyl-3-hydroxy-heptanoyl-ACP + NADP+ | cytosol | 1.1.1.100 | AK816_RS00385 | -
6-methyl-trans-hept-2-enoyl-ACPNAD+ oxidoreductase (A-specific) | 6-methyl-trans-hept-2-enoyl-ACP + H+ + NADH -> 6-methyl-heptanoyl-ACP + NAD+ | cytosol | 1.3.1.9 | AK816_RS01640 | -
6-methyl-heptanoyl-ACPmalonyl-[acyl-carrier-protein] C-acyltransferase (decarboxylating) | 6-methyl-heptanoyl-ACP + H+ + Malonyl-[acyl-carrier protein] -> 8-methyl-3-oxo-nonanoyl-ACP + acyl carrier protein + CO2 | cytosol | 2.3.1.41 | AK816_RS00395 and AK816_RS00375 | -
8-methyl-3-oxo-nonanoyl-ACPNADP+ oxidoreductase | 8-methyl-3-oxo-nonanoyl-ACP + H+ + NADPH <-> 8-methyl-3-hydroxy-nonanoyl-ACP + NADP+ | cytosol | 1.1.1.100 | AK816_RS00385 | -
8-methyl-trans-non-2-enoyl-ACPNAD+ oxidoreductase (A-specific) | 8-methyl-trans-non-2-enoyl-ACP + H+ + NADH -> 8-methyl-nonanoyl-ACP + NAD+ | cytosol | 1.3.1.9 | AK816_RS01640 | -
8-methyl-nonanoyl-ACPmalonyl-[acyl-carrier-protein] C-acyltransferase (decarboxylating) | 8-methyl-nonanoyl-ACP + H+ + Malonyl-[acyl-carrier protein] -> 10-methyl-3-oxo-undecanoyl-ACP + acyl carrier protein + CO2 | cytosol | 2.3.1.41 | AK816_RS00395 and AK816_RS00375 | -
10-methyl-3-oxo-undecanoyl-ACPNADP+ oxidoreductase | 10-methyl-3-oxo-undecanoyl-ACP + H+ + NADPH <-> 10-methyl-3-hydroxy-undecanoyl-ACP + NADP+ | cytosol | 1.1.1.100 | AK816_RS00385 | -
3-hydroxyacyl-CoA dehydratase (3-hydroxyisobutyryl-CoA) | 2-Methylprop-2-enoyl-CoA + H2O -> (S)-3-Hydroxyisobutyryl-CoA | cytosol | 4.2.1.17 | AK816_RS16510 | -
2-Methylprop-2-enoyl-CoA (2-Methylbut-2-enoyl-CoA) | 2-methylcrotonoyl-CoA(4-) + H2O <-> (2S,3S)-3-hydroxy-2-methylbutanoyl-CoA(4-) | cytosol | 4.2.1.17 | AK816_RS16510 | -
3-hydroxyacyl-CoA dehydrogenase (2-Methylacetoacetyl-CoA) | (2S,3S)-3-hydroxy-2-methylbutanoyl-CoA(4-) + NAD+ <-> 2-methylacetoacetyl-CoA(4-) + H+ + NADH | cytosol | 1.1.1.35 | (unknown gene and AK816_RS16510) or AK816_RS16510 | -
Fatty-Acid- Coenzyme A Ligase (Tetradecanoate) | ATP + CoA + tetradecanoate (n-C14:0) -> AMP + Diphosphate + Tetradecanoyl-CoA (n-C14:0CoA) | cytosol | 6.2.1.3 | AK816_RS04650 or WP_001295492.1 | -
C160 Fatty Acid Activation | ATP + CoA + Hexadecanoate (n-C16:0) -> AMP + Palmitoyl-CoA (n-C16:0CoA) + Diphosphate | cytosol | 6.2.1.3 | AK816_RS04650 or WP_001295492.1 | -
Fatty-Acid- Coenzyme A Ligase (Hexadecenoate) | ATP + CoA + Hexadecenoate (n-C16:1) <-> AMP + Hexadecenoyl-CoA (n-C16:1CoA) + Diphosphate | cytosol | - | WP_001295492.1 or AK816_RS04650 | -
C180 Fatty Acid Activation | ATP + CoA + octadecanoate (n-C18:0) -> AMP + Diphosphate + Stearoyl-CoA (n-C18:0CoA) | cytosol | 6.2.1.3 | WP_001295492.1 or AK816_RS04650 | -
C181 Fatty Acid Activation | ATP + CoA + octadecenoate (n-C18:1) -> AMP + Octadecenoyl-CoA (n-C18:1CoA) + Diphosphate | cytosol | 6.2.1.3 | AK816_RS04650 or WP_001295492.1 | -
fatty-acid--CoA ligase (ANTEISO15) | ATP + CoA + Fatty acid (Anteiso-C15:0) <-> fa4coa,Anteiso-C15:0 CoA Anteisopentadecanoyl-CoA + AMP + Diphosphate | cytosol | 6.2.1.3 | AK816_RS04650 or WP_001295492.1 | -
fatty-acid--CoA ligase (ANTEISO17) | ATP + CoA + Fatty acid (Anteiso-C17:0) <-> fa12coa,Anteiso-C17:0 CoA Anteisoheptadecanoyl-CoA + AMP + Diphosphate | cytosol | 6.2.1.3 | WP_001295492.1 or AK816_RS04650 | -
fatty-acid--CoA ligase (ISO14) | ATP + CoA + Fatty acid (Iso-C14:0) <-> AMP + fa1coa,Iso-C14:0 CoA Isotetradecanoyl-CoA + Diphosphate | cytosol | 6.2.1.3 | AK816_RS04650 or WP_001295492.1 | -
fatty-acid--CoA ligase (ISO15) | ATP + CoA + Fatty acid (Iso-C15:0) <-> AMP + fa3coa,Iso-C15:0 CoA Isopentadecanoyl-CoA + Diphosphate | cytosol | 6.2.1.3 | AK816_RS04650 or WP_001295492.1 | -
fatty-acid--CoA ligase (ISO16) | ATP + CoA + Fatty acid (iso-C16:0) <-> AMP + fa6coa,Iso-C16:0 CoA Isohexadecanoyl-CoA + Diphosphate | cytosol | 6.2.1.3 | AK816_RS04650 or WP_001295492.1 | -
fatty-acid--CoA ligase (ISO17) | ATP + CoA + Fatty acid (Iso-C17:0) <-> AMP + fa11coa, Iso-C17:0 CoA Isoheptadecanoyl-CoA + Diphosphate | cytosol | 6.2.1.3 | WP_001295492.1 or AK816_RS04650 | -
3-hydroxyacyl-CoA dehydrogenase (acetoacetyl-CoA) | Acetoacetyl-CoA + H+ + NADH <-> (S)-3-hydroxybutanoyl-CoA(4-) + NAD+ | cytosol | 1.1.1.35 | (unknown gene and AK816_RS16510) or AK816_RS16510 | -
3-hydroxyacyl-CoA dehydratase (3-hydroxybutanoyl-CoA) | (S)-3-hydroxybutanoyl-CoA(4-) <-> crotonoyl-CoA(4-) + H2O | cytosol | 4.2.1.17 | AK816_RS16510 | -
3-hydroxyacyl-CoA dehydrogenase (3-oxohexanoyl-CoA) | 3-Oxohexanoyl-CoA + H+ + NADH <-> (S)-3-Hydroxyhexanoyl-CoA + NAD+ | cytosol | 1.1.1.35 | (unknown gene and AK816_RS16510) or AK816_RS16510 | -
3-hydroxyacyl-CoA dehydrogenase (3-oxooctanoyl-CoA) | 3-Oxooctanoyl-CoA + H+ + NADH <-> (S)-3-Hydroxyoctanoyl-CoA + NAD+ | cytosol | 1.1.1.35 | (unknown gene and AK816_RS16510) or AK816_RS16510 | -
3-hydroxyacyl-CoA dehydratase (3-hydroxyoctanoyl-CoA) | (S)-3-Hydroxyoctanoyl-CoA <-> H2O + trans-Oct-2-enoyl-CoA | cytosol | 4.2.1.17 | AK816_RS16510 | -
3-hydroxyacyl-CoA dehydrogenase (3-oxodecanoyl-CoA) | 3-Oxodecanoyl-CoA + H+ + NADH <-> (S)-3-Hydroxydecanoyl-CoA + NAD+ | cytosol | 1.1.1.35 | (unknown gene and AK816_RS16510) or AK816_RS16510 | -
3-hydroxyacyl-CoA dehydratase (3-hydroxydecanoyl-CoA) | (S)-3-Hydroxydecanoyl-CoA <-> trans-Dec-2-enoyl-CoA + H2O | cytosol | 4.2.1.17 | AK816_RS16510 | -
3-hydroxyacyl-CoA dehydrogenase (3-oxododecanoyl-CoA) | 3-Oxododecanoyl-CoA + H+ + NADH <-> (S)-3-Hydroxydodecanoyl-CoA + NAD+ | cytosol | 1.1.1.35 | (unknown gene and AK816_RS16510) or AK816_RS16510 | -
3-hydroxyacyl-CoA dehydratase (3-hydroxydodecanoyl-CoA) | (S)-3-Hydroxydodecanoyl-CoA <-> trans-Dodec-2-enoyl-CoA + H2O | cytosol | 4.2.1.17 | AK816_RS16510 | -
3-hydroxyacyl-CoA dehydrogenase (3-oxotetradecanoyl-CoA) | 3-Oxotetradecanoyl-CoA + H+ + NADH <-> (S)-3-Hydroxytetradecanoyl-CoA + NAD+ | cytosol | 1.1.1.35 | (AK816_RS16510 and unknown gene) or AK816_RS16510 | -
3-hydroxyacyl-CoA dehydratase (3-hydroxytetradecanoyl-CoA) | (S)-3-Hydroxytetradecanoyl-CoA <-> H2O + trans-Tetradec-2-enoyl-CoA | cytosol | 4.2.1.17 | AK816_RS16510 | -
3-hydroxyacyl-CoA dehydrogenase (3-oxohexadecanoyl-CoA) | 3-oxopalmitoyl-CoA(4-) + H+ + NADH <-> (S)-3-Hydroxyhexadecanoyl-CoA + NAD+ | cytosol | 1.1.1.35 | (unknown gene and AK816_RS16510) or AK816_RS16510 | -
3-hydroxyacyl-CoA dehydratase (3-hydroxyhexadecanoyl-CoA) | (S)-3-Hydroxyhexadecanoyl-CoA <-> H2O + trans-Hexadec-2-enoyl-CoA | cytosol | 4.2.1.17 | AK816_RS16510 | -
3-hydroxyadipyl-CoA dehydrogenase (NADH) | (3S)-3-Hydroxyadipyl-CoA + NAD+ -> H+ + NADH + 3-Oxoadipyl-CoA | cytosol | 1.1.1.35 | (unknown gene and AK816_RS16510) or AK816_RS16510 | -
beta-ketoacyl-ACP synthase | Acetyl-ACP + H+ + Malonyl-[acyl-carrier protein] -> acyl carrier protein + Acetoacetyl-ACP + CO2 | cytosol | 2.3.1.41 | (AK816_RS00395 and AK816_RS00375) or AK816_RS07820 | -
3-oxoacyl-[acyl-carrier-protein] reductase (n-C4:0) | Acetoacetyl-ACP + H+ + NADPH <-> (3R)-3-Hydroxyacyl-[acyl-carrier protein] + NADP+ | cytosol | 1.1.1.100 | AK816_RS00385 | -
3-hydroxyacyl-[acyl-carrier-protein] dehydratase (n-C4:0) | (3R)-3-Hydroxyacyl-[acyl-carrier protein] -> But-2-enoyl-[acyl-carrier protein] + H2O | cytosol | 4.2.1.59 | - | -
enoyl-[acyl-carrier-protein] reductase (NADH) (n-C4:0) | But-2-enoyl-[acyl-carrier protein] + H+ + NADH -> Butyryl-ACP (n-C4:0ACP) + NAD+ | cytosol | 1.3.1.9 | AK816_RS01640 | -
3-oxoacyl-[acyl-carrier-protein] synthase (n-C6:0) | Butyryl-ACP (n-C4:0ACP) + H+ + Malonyl-[acyl-carrier protein] -> 3-Oxohexanoyl-[acyl-carrier protein] + acyl carrier protein + CO2 | cytosol | 2.3.1.41 | (AK816_RS00375 and AK816_RS00395) or AK816_RS07820 | -
3-oxoacyl-[acyl-carrier-protein] reductase (n-C6:0) | 3-Oxohexanoyl-[acyl-carrier protein] + H+ + NADPH <-> (R)-3-Hydroxyhexanoyl-[acyl-carrier protein] + NADP+ | cytosol | 1.1.1.100 | AK816_RS00385 | -
3-hydroxyacyl-[acyl-carrier-protein] dehydratase (n-C6:0) | (R)-3-Hydroxyhexanoyl-[acyl-carrier protein] -> H2O + trans-Hex-2-enoyl-[acyl-carrier protein] | cytosol | 4.2.1.59 | - | -
enoyl-[acyl-carrier-protein] reductase (NADH) (n-C6:0) | H+ + NADH + trans-Hex-2-enoyl-[acyl-carrier protein] -> Hexanoyl-ACP (n-C6:0ACP) + NAD+ | cytosol | 1.3.1.9 | AK816_RS01640 | -
3-oxoacyl-[acyl-carrier-protein] synthase (n-C8:0) | H+ + Hexanoyl-ACP (n-C6:0ACP) + Malonyl-[acyl-carrier protein] -> 3-Oxooctanoyl-[acyl-carrier protein] + acyl carrier protein + CO2 | cytosol | 2.3.1.41 | (AK816_RS00375 and AK816_RS00395) or AK816_RS07820 | -
3-oxoacyl-[acyl-carrier-protein] reductase (n-C8:0) | 3-Oxooctanoyl-[acyl-carrier protein] + H+ + NADPH <-> (R)-3-Hydroxyoctanoyl-[acyl-carrier protein] + NADP+ | cytosol | 1.1.1.100 | AK816_RS00385 | -
3-hydroxyacyl-[acyl-carrier-protein] dehydratase (n-C8:0) | (R)-3-Hydroxyoctanoyl-[acyl-carrier protein] -> H2O + trans-Oct-2-enoyl-[acyl-carrier protein] | cytosol | 4.2.1.59 | - | -
enoyl-[acyl-carrier-protein] reductase (NADH) (n-C8:0) | H+ + NADH + trans-Oct-2-enoyl-[acyl-carrier protein] -> NAD+ + Octanoyl-ACP (n-C8:0ACP) | cytosol | 1.3.1.9 | AK816_RS01640 | -
3-oxoacyl-[acyl-carrier-protein] synthase (n-C10:0) | H+ + Malonyl-[acyl-carrier protein] + Octanoyl-ACP (n-C8:0ACP) -> 3-Oxodecanoyl-[acyl-carrier protein] + acyl carrier protein + CO2 | cytosol | 2.3.1.41 | (AK816_RS00395 and AK816_RS00375) or AK816_RS07820 | -
3-oxoacyl-[acyl-carrier-protein] reductase (n-C10:0) | 3-Oxodecanoyl-[acyl-carrier protein] + H+ + NADPH <-> (R)-3-Hydroxydecanoyl-[acyl-carrier protein] + NADP+ | cytosol | 1.1.1.100 | AK816_RS00385 | -
3-hydroxyacyl-[acyl-carrier-protein] dehydratase (n-C10:0) | (R)-3-Hydroxydecanoyl-[acyl-carrier protein] -> H2O + trans-Dec-2-enoyl-[acyl-carrier protein] | cytosol | 4.2.1.59 | - | -
enoyl-[acyl-carrier-protein] reductase (NADH) (n-C10:0) | H+ + NADH + trans-Dec-2-enoyl-[acyl-carrier protein] -> Decanoyl-ACP (n-C10:0ACP) + NAD+ | cytosol | 1.3.1.9 | AK816_RS01640 | -
3-oxoacyl-[acyl-carrier-protein] synthase (n-C12:0) | Decanoyl-ACP (n-C10:0ACP) + H+ + Malonyl-[acyl-carrier protein] -> 3-Oxododecanoyl-[acyl-carrier protein] + acyl carrier protein + CO2 | cytosol | 2.3.1.41 | (AK816_RS00375 and AK816_RS00395) or AK816_RS07820 | -
3-oxoacyl-[acyl-carrier-protein] reductase (n-C12:0) | 3-Oxododecanoyl-[acyl-carrier protein] + H+ + NADPH <-> (R)-3-Hydroxydodecanoyl-[acyl-carrier protein] + NADP+ | cytosol | 1.1.1.100 | AK816_RS00385 | -
3-hydroxyacyl-[acyl-carrier-protein] dehydratase (n-C12:0) | (R)-3-Hydroxydodecanoyl-[acyl-carrier protein] -> H2O + trans-Dodec-2-enoyl-[acyl-carrier protein] | cytosol | 4.2.1.59 | - | -
enoyl-[acyl-carrier-protein] reductase (NADH) (n-C12:0) | H+ + NADH + trans-Dodec-2-enoyl-[acyl-carrier protein] -> Dodecanoyl-ACP (n-C12:0ACP) + NAD+ | cytosol | 1.3.1.9 | AK816_RS01640 | -
3-oxoacyl-[acyl-carrier-protein] synthase (n-C14:0) | Dodecanoyl-ACP (n-C12:0ACP) + H+ + Malonyl-[acyl-carrier protein] -> 3-Oxotetradecanoyl-[acyl-carrier protein] + acyl carrier protein + CO2 | cytosol | 2.3.1.41 | (AK816_RS00375 and AK816_RS00395) or AK816_RS07820 | -
3-oxoacyl-[acyl-carrier-protein] reductase (n-C14:0) | 3-Oxotetradecanoyl-[acyl-carrier protein] + H+ + NADPH <-> (R)-3-Hydroxytetradecanoyl-[acyl-carrier protein] + NADP+ | cytosol | 1.1.1.100 | AK816_RS00385 | -
3-hydroxyacyl-[acyl-carrier-protein] dehydratase (n-C14:0) | (R)-3-Hydroxytetradecanoyl-[acyl-carrier protein] -> H2O + trans-Tetradec-2-enoyl-[acyl-carrier protein] | cytosol | 4.2.1.59 | - | -
enoyl-[acyl-carrier-protein] reductase (NADH) (n-C14:0) | H+ + NADH + trans-Tetradec-2-enoyl-[acyl-carrier protein] -> Myristoyl-ACP (n-C14:0ACP) + NAD+ | cytosol | 1.3.1.9 | AK816_RS01640 | -
3-oxoacyl-[acyl-carrier-protein] synthase (n-C16:0) | H+ + Malonyl-[acyl-carrier protein] + Myristoyl-ACP (n-C14:0ACP) -> 3-Oxohexadecanoyl-[acyl-carrier protein] + acyl carrier protein + CO2 | cytosol | 2.3.1.41 | (AK816_RS00395 and AK816_RS00375) or AK816_RS07820 | -
3-oxoacyl-[acyl-carrier-protein] reductase (n-C16:0) | 3-Oxohexadecanoyl-[acyl-carrier protein] + H+ + NADPH <-> R-3-hydroxypalmitoyl-[acyl-carrier protein] + NADP+ | cytosol | 1.1.1.100 | AK816_RS00385 | -
3-hydroxyacyl-[acyl-carrier-protein] dehydratase (n-C16:0) | R-3-hydroxypalmitoyl-[acyl-carrier protein] -> H2O + trans-Hexadec-2-enoyl-[acyl-carrier protein] | cytosol | 4.2.1.59 | - | -
enoyl-[acyl-carrier-protein] reductase (NADH) (n-C16:0) | H+ + NADH + trans-Hexadec-2-enoyl-[acyl-carrier protein] -> NAD+ + Palmitoyl-ACP (n-C16:0ACP) | cytosol | 1.3.1.9 | AK816_RS01640 | -
3-oxoacyl-[acyl-carrier-protein] synthase (n-C18:0) | H+ + Malonyl-[acyl-carrier protein] + Palmitoyl-ACP (n-C16:0ACP) -> 3-Oxooctadecanoyl-[acyl-carrier protein] + acyl carrier protein + CO2 | cytosol | 2.3.1.41 | AK816_RS00375 and AK816_RS00395 | -
3-oxoacyl-[acyl-carrier-protein] reductase (n-C18:0) | 3-Oxooctadecanoyl-[acyl-carrier protein] + H+ + NADPH <-> (R)-3-Hydroxyoctadecanoyl-[acyl-carrier protein] + NADP+ | cytosol | 1.1.1.100 | AK816_RS00385 | -
3-hydroxyacyl-[acyl-carrier-protein] dehydratase (n-C18:0) | (R)-3-Hydroxyoctadecanoyl-[acyl-carrier protein] -> H2O + trans-octadec-2-enoyl-[acyl-carrier protein] | cytosol | 4.2.1.59 | - | -
enoyl-[acyl-carrier-protein] reductase (NADH) (n-C18:0) | H+ + NADH + trans-octadec-2-enoyl-[acyl-carrier protein] -> NAD+ + Octadecanoyl-ACP (n-C18:0ACP) | cytosol | 1.3.1.9 | AK816_RS01640 | -
Palmitoyl Coenzyme A Hydrolase | docosanoylcoa + H2O <-> CoA + Behenic acid + H+ | cytosol | - | AK816_RS07000 or AK816_RS21710 | -
Palmitoyl Coenzyme A Hydrolase | H2O + tetracosanoyl-CoA (n-C24:0CoA) <-> CoA + H+ + lignocerate | cytosol | 3.1.2.2 | AK816_RS07000 or AK816_RS21710 | -
RE3237 | H2O + nervonyl coenzyme A <-> CoA + H+ + nervonate | cytosol | - | AK816_RS21710 or AK816_RS07000 | -
RE3238 | 11-cis-eicosenoyl-CoA + H2O <-> Eicosenoic acid + CoA + H+ | cytosol | - | AK816_RS21710 or AK816_RS07000 | -
RE3239 | cis-13-docosenoyl-CoA + H2O <-> CoA + docosenoic acid (C22:1) + H+ | cytosol | - | AK816_RS21710 or AK816_RS07000 | -

Subsystem: Fatty acid synthesis